Lactobacillus acetotolerans strain UBA4886 (Tjmoutinho/Lactobacillus): Valine, leucine and isoleucine degradation
Organism: Lactobacillus acetotolerans
3 reactions and 1 gene.
The model file names no subsystems; reactions are grouped by the subsystem or pathway that their identifiers have in BiGG, VMH, KEGG or MetaCyc, so a group may be only a fragment of its pathway.

reaction | equation | compartment | EC | gene rule | PMID
rxn00676_c: acetyl-CoA:propanoyl-CoA 2-C-acetyltransferase | Acetyl-CoA + Propionyl-CoA <-> CoA + 2-Methylacetoacetyl-CoA | cytosol | 2.3.1.16, 2.3.1.9 | 1600_._16_._peg_._193 | -
rxn01575_c: L-Isoleucine:2-oxoglutarate aminotransferase | 2-Oxoglutarate + L-Isoleucine -> L-Glutamate + 3MOP | cytosol | 2.6.1.42 | - | -
rxn00806_c: L-Leucine:2-oxoglutarate aminotransferase | 2-Oxoglutarate + L-Leucine -> L-Glutamate + 4MOP | cytosol | 2.6.1.42, 2.6.1.6, 2.6.1.67 | - | -